# 2-Oxocarboxylic acid metabolism - Streptomyces sp. VN1
KEGG pathway strv01210
Organism: Streptomyces sp. VN1 (Prokaryotes > Bacteria > Actinomycetota > Streptomyces)
Projected from a reference pathway through KEGG orthologs, so not all of it need apply to this organism.
Only part of this genome's gene assignments is listed here.
Class: Pathway map

[Valine/isoleucine biosynthesis, pyruvate => valine / 2-oxobutanoate => isoleucine (module M00019, complete in this genome)]
(1) Pyruvate => (S)-2-Acetolactate. (S)-2-Acetolactate + CO2 <=> 2 Pyruvate (R00226, EC 2.2.1.6). Catalysed by acetolactate synthase I/III small subunit: ilvN (EZV63_25765).
(2) (S)-2-Acetolactate <=> 3-Hydroxy-3-methyl-2-oxobutanoic acid (R05071, EC 1.1.1.86). Catalysed by ketol-acid reductoisomerase: ilvC (EZV63_25770).
(3) 3-Hydroxy-3-methyl-2-oxobutanoic acid => (R)-2,3-Dihydroxy-3-methylbutanoate. (R)-2,3-Dihydroxy-3-methylbutanoate + NADP+ <=> 3-Hydroxy-3-methyl-2-oxobutanoic acid + NADPH + H+ (R04440, EC 1.1.1.86). Catalysed by ketol-acid reductoisomerase: ilvC.
- Alternative to steps 2-3: (S)-2-Acetolactate => (R)-2,3-Dihydroxy-3-methylbutanoate. (R)-2,3-Dihydroxy-3-methylbutanoate + NADP+ <=> (S)-2-Acetolactate + NADPH + H+ (R04439, EC 1.1.1.86). Catalysed by ketol-acid reductoisomerase: ilvC.
(4) (R)-2,3-Dihydroxy-3-methylbutanoate => 3-Methyl-2-oxobutanoic acid. (R)-2,3-Dihydroxy-3-methylbutanoate <=> 3-Methyl-2-oxobutanoic acid + H2O (R04441, EC 4.2.1.9). Catalysed by dihydroxy-acid dehydratase: EZV63_20165.
(5) 3-Methyl-2-oxobutanoic acid <=> L-Valine. L-Valine + 2-Oxoglutarate <=> 3-Methyl-2-oxobutanoic acid + L-Glutamate (R01214, EC 2.6.1.42). Catalysed by branched-chain amino acid aminotransferase: EZV63_05945.
(6) New starting compound: 2-Oxobutanoate => (S)-2-Aceto-2-hydroxybutanoate. Pyruvate + 2-Oxobutanoate <=> (S)-2-Aceto-2-hydroxybutanoate + CO2 (R08648, EC 2.2.1.6). Catalysed by acetolactate synthase I/III small subunit: ilvN.
(7) (S)-2-Aceto-2-hydroxybutanoate <=> (R)-3-Hydroxy-3-methyl-2-oxopentanoate (R05069, EC 1.1.1.86). Catalysed by ketol-acid reductoisomerase: ilvC.
(8) (R)-3-Hydroxy-3-methyl-2-oxopentanoate => (R)-2,3-Dihydroxy-3-methylpentanoate. (R)-2,3-Dihydroxy-3-methylpentanoate + NADP+ <=> (R)-3-Hydroxy-3-methyl-2-oxopentanoate + NADPH + H+ (R05068, EC 1.1.1.86). Catalysed by ketol-acid reductoisomerase: ilvC.
(9) (R)-2,3-Dihydroxy-3-methylpentanoate => (S)-3-Methyl-2-oxopentanoic acid. (R)-2,3-Dihydroxy-3-methylpentanoate <=> (S)-3-Methyl-2-oxopentanoic acid + H2O (R05070, EC 4.2.1.9). Catalysed by dihydroxy-acid dehydratase: EZV63_20165.
(10) (S)-3-Methyl-2-oxopentanoic acid <=> L-Isoleucine. L-Isoleucine + 2-Oxoglutarate <=> (S)-3-Methyl-2-oxopentanoic acid + L-Glutamate (R02199, EC 2.6.1.42). Catalysed by branched-chain amino acid aminotransferase: EZV63_05945.

[Citrate cycle, first carbon oxidation, oxaloacetate => 2-oxoglutarate (module M00010, complete in this genome)]
(1) Oxaloacetate + Acetyl-CoA => Citrate. Reaction R00351.
(2) Citrate => Isocitrate. Citrate <=> cis-Aconitate + H2O (R01325, EC 4.2.1.3). Catalysed by aconitate hydratase A / 2-methylisocitrate dehydratase: acnA (EZV63_28285). Then: Isocitrate <=> cis-Aconitate + H2O (R01900, EC 4.2.1.3). Catalysed by aconitate hydratase A / 2-methylisocitrate dehydratase: acnA. Alternatively: Citrate <=> Isocitrate (R01324, EC 4.2.1.3). Catalysed by aconitate hydratase A / 2-methylisocitrate dehydratase: acnA.
(3) Isocitrate => 2-Oxoglutarate. Reaction R01899 then R00268 or R00267 or R00709.

[Leucine biosynthesis, 2-oxoisovalerate => 2-oxoisocaproate (module M00432, complete in this genome)]
(1) 3-Methyl-2-oxobutanoic acid + Acetyl-CoA => alpha-Isopropylmalate. Reaction R01213.
(2) alpha-Isopropylmalate => (2R,3S)-3-Isopropylmalate. alpha-Isopropylmalate <=> 2-Isopropylmaleate + H2O (R03968, EC 4.2.1.33). Catalysed by 3-isopropylmalate/(R)-2-methylmalate dehydratase large subunit: leuC (EZV63_25965); 3-isopropylmalate/(R)-2-methylmalate dehydratase small subunit: leuD (EZV63_25970). Then: (2R,3S)-3-Isopropylmalate <=> 2-Isopropylmaleate + H2O (R04001, EC 4.2.1.33). Catalysed by 3-isopropylmalate/(R)-2-methylmalate dehydratase large subunit: leuC; 3-isopropylmalate/(R)-2-methylmalate dehydratase small subunit: leuD.
(3) (2R,3S)-3-Isopropylmalate => 4-Methyl-2-oxopentanoate. Reaction R04426 then R01652.

[Further reactions]
- N-Acetyl-L-glutamate => N-Acetyl-L-glutamate 5-phosphate. ATP + N-Acetyl-L-glutamate <=> ADP + N-Acetyl-L-glutamate 5-phosphate (R02649, EC 2.7.2.8). Catalysed by acetylglutamate kinase: argB (EZV63_06130).
- (R)-2-Methylmalate => 2-Methylmaleate. (R)-2-Methylmalate <=> 2-Methylmaleate + H2O (R03896, EC 4.2.1.35). Catalysed by 3-isopropylmalate/(R)-2-methylmalate dehydratase large subunit: leuC; 3-isopropylmalate/(R)-2-methylmalate dehydratase small subunit: leuD.
- 2-Methylmaleate => D-erythro-3-Methylmalate. 2-Methylmaleate + H2O <=> D-erythro-3-Methylmalate (R03898, EC 4.2.1.35). Catalysed by 3-isopropylmalate/(R)-2-methylmalate dehydratase large subunit: leuC; 3-isopropylmalate/(R)-2-methylmalate dehydratase small subunit: leuD.
- 4-Phospho-L-aspartate => L-Aspartate 4-semialdehyde. L-Aspartate 4-semialdehyde + Orthophosphate + NADP+ <=> 4-Phospho-L-aspartate + NADPH + H+ (R02291, EC 1.2.1.11). Catalysed by aspartate-semialdehyde dehydrogenase: EZV63_19015.
- 2-Oxoglutarate <=> L-Glutamate. L-Alanine + 2-Oxoglutarate <=> Pyruvate + L-Glutamate (R00258, EC 2.6.1.2). Catalysed by alanine-synthesizing transaminase: EZV63_23135.
- 2-Oxoglutarate => Succinyl-CoA. 2-Oxoglutarate + CoA + NAD+ <=> Succinyl-CoA + CO2 + NADH + H+ (R08549, EC 1.2.1.105). Catalysed by dihydrolipoyl dehydrogenase: lpdA (EZV63_09050).
- 2-Oxoadipate => Glutaryl-CoA. 2-Oxoadipate + CoA + NAD+ <=> Glutaryl-CoA + CO2 + NADH + H+ (R01933, EC 1.2.1.-). Catalysed by dihydrolipoyl dehydrogenase: lpdA.
- Pyruvate => Acetyl-CoA. Pyruvate + CoA + NAD+ <=> Acetyl-CoA + CO2 + NADH + H+ (R00209, EC 1.2.1.104). Catalysed by pyruvate dehydrogenase E1 component: aceE (EZV63_09065), aceE (EZV63_10135); dihydrolipoyl dehydrogenase: lpdA; pyruvate dehydrogenase E2 component (dihydrolipoyllysine-residue acetyltransferase): sucB (EZV63_09055).
- 3-Methyl-2-oxobutanoic acid => 2-Methylpropanoyl-CoA. 3-Methyl-2-oxobutanoic acid + CoA + NAD+ <=> 2-Methylpropanoyl-CoA + CO2 + NADH + H+ (R01210, EC 1.2.1.25). Catalysed by 2-oxoisovalerate dehydrogenase E1 component subunit alpha: pdhA (EZV63_13300), pdhA (EZV63_18000); dihydrolipoyl dehydrogenase: lpdA.
- 2-Oxobutanoate <=> (S)-2-Aminobutanoate. (S)-2-Aminobutanoate + 2-Oxoglutarate <=> 2-Oxobutanoate + L-Glutamate (R10991, EC 2.6.1.42). Catalysed by branched-chain amino acid aminotransferase: EZV63_05945.
- (S)-3-Methyl-2-oxopentanoic acid => (S)-2-Methylbutanoyl-CoA. (S)-3-Methyl-2-oxopentanoic acid + CoA + NAD+ <=> (S)-2-Methylbutanoyl-CoA + CO2 + NADH + H+ (R03171, EC 1.2.1.25). Catalysed by 2-oxoisovalerate dehydrogenase E1 component subunit alpha: pdhA; dihydrolipoyl dehydrogenase: lpdA.
- alpha-Isopropylmalate => (2R,3S)-3-Isopropylmalate. (2R,3S)-3-Isopropylmalate <=> alpha-Isopropylmalate (R10170, EC 4.2.1.33). Catalysed by 3-isopropylmalate/(R)-2-methylmalate dehydratase large subunit: leuC; 3-isopropylmalate/(R)-2-methylmalate dehydratase small subunit: leuD.
- 4-Methyl-2-oxopentanoate <=> L-Leucine. L-Leucine + 2-Oxoglutarate <=> 4-Methyl-2-oxopentanoate + L-Glutamate (R01090, EC 2.6.1.42). Catalysed by branched-chain amino acid aminotransferase: EZV63_05945.
- 4-Methyl-2-oxopentanoate => 3-Methylbutanoyl-CoA. 4-Methyl-2-oxopentanoate + CoA + NAD+ <=> 3-Methylbutanoyl-CoA + CO2 + NADH + H+ (R01651, EC 1.2.1.25). Catalysed by 2-oxoisovalerate dehydrogenase E1 component subunit alpha: pdhA; dihydrolipoyl dehydrogenase: lpdA.
- 2-(2'-Methylthio)ethylmalic acid <=> 3-(2'-Methylthio)ethylmalic acid (R08620, EC 4.2.1.170). Catalysed by 3-isopropylmalate/(R)-2-methylmalate dehydratase large subunit: leuC.
- Links 2-Oxo-5-methylthiopentanoic acid and Homomethionine. 2-Oxo-5-methylthiopentanoic acid + L-Amino acid <=> Homomethionine + 2-Oxo acid (R08622, EC 2.6.1.-). Catalysed by branched-chain amino acid aminotransferase: EZV63_05945.
- 2-(3'-Methylthio)propylmalic acid <=> 3-(3'-Methylthio)propylmalic acid (R08624, EC 4.2.1.170). Catalysed by 3-isopropylmalate/(R)-2-methylmalate dehydratase large subunit: leuC.
- Links 2-Oxo-6-methylthiohexanoic acid and Dihomomethionine. 2-Oxo-6-methylthiohexanoic acid + L-Amino acid <=> Dihomomethionine + 2-Oxo acid (R08626, EC 2.6.1.-). Catalysed by branched-chain amino acid aminotransferase: EZV63_05945.
- 2-(4'-Methylthio)butylmalic acid <=> 3-(4'-Methylthio)butylmalic acid (R08628, EC 4.2.1.170). Catalysed by 3-isopropylmalate/(R)-2-methylmalate dehydratase large subunit: leuC.
- 2-(5'-Methylthio)pentylmalic acid <=> 3-(5'-Methylthio)pentylmalic acid (R08634, EC 4.2.1.170). Catalysed by 3-isopropylmalate/(R)-2-methylmalate dehydratase large subunit: leuC.
- 2-(6'-Methylthio)hexylmalic acid <=> 3-(6'-Methylthio)hexylmalic acid (R08641, EC 4.2.1.170). Catalysed by 3-isopropylmalate/(R)-2-methylmalate dehydratase large subunit: leuC.
- 2-(7'-Methylthio)heptylmalic acid <=> 3-(7'-Methylthio)heptylmalic acid (R08645, EC 4.2.1.170). Catalysed by 3-isopropylmalate/(R)-2-methylmalate dehydratase large subunit: leuC.

[Modules complete in this genome]
- Valine/isoleucine biosynthesis, pyruvate => valine / 2-oxobutanoate => isoleucine (M00019)
- Ornithine biosynthesis, glutamate => ornithine (M00028)
- Ectoine biosynthesis, aspartate => ectoine (M00033)
- Citrate cycle, first carbon oxidation, oxaloacetate => 2-oxoglutarate (M00010)
- Citrate cycle, second carbon oxidation, 2-oxoglutarate => oxaloacetate (M00011)
- Leucine biosynthesis, 2-oxoisovalerate => 2-oxoisocaproate (M00432)
- Pyruvate oxidation, pyruvate => acetyl-CoA (M00307)
